One subsystem of EMBL GEMs Slackia exigua ATCC 700122, a genome-scale metabolic model of Slackia exigua ATCC 700122: 7 reactions and 7 genes.
The model file names no subsystems; reactions are grouped by the subsystem or pathway that their identifiers have in BiGG, VMH, KEGG or MetaCyc, so a group may be only a fragment of its pathway.

reaction | equation | compartment | EC | gene rule | PMID
Alanine racemase | L-Alanine <=> D-Alanine | cytosol | 5.1.1.1 | alr [WP_006362024_1] | -
L-alanine transaminase | 2-Oxoglutarate + L-Alanine <=> L-Glutamate + Pyruvate | cytosol | 2.6.1.2 | DYE55_RS02185 [WP_006361759_1] or DYE55_RS05365 [WP_006362480_1] | -
Aspartate transaminase | 2-Oxoglutarate + L-Aspartate <=> L-Glutamate + Oxaloacetate | cytosol | 2.6.1.1 | DYE55_RS02185 [WP_006361759_1] or DYE55_RS02750 [WP_006361871_1] or pdxR [WP_006362285_1] | -
L-asparaginase | L-Asparagine + H2O => L-Aspartate + Ammonium | periplasm | 3.5.1.38 | DYE55_RS01480 [WP_006361581_1] | -
L-asparaginase | L-Asparagine + H2O => L-Aspartate + Ammonium | cytosol | 3.5.1.38 | DYE55_RS01480 [WP_006361581_1] | -
Asparagine synthetase | L-Aspartate + ATP + Ammonium => AMP + L-Asparagine + H+ + Diphosphate | cytosol | 6.3.1.1 | DYE55_RS01480 [WP_006361581_1] | -
L-aspartate oxidase | L-Aspartate + H2O + O2 => Hydrogen peroxide + Ammonium + Oxaloacetate | cytosol | 1.4.3.2 | WP_040619269.1 | -

Genes: alr, DYE55_RS02185, DYE55_RS05365, DYE55_RS01480, WP_040619269.1, DYE55_RS02750, pdxR

Subsystem: Alanine and Aspartate Metabolism